gapfilled_cpd00220_c0 (C-CoMP-STC/GEM-mit1002): Pentose and glucuronate interconversions
Organism: an organism or community that the file does not name
15 reactions and 9 genes.
The model file names no subsystems; reactions are grouped by the subsystem or pathway that their identifiers have in BiGG, VMH, KEGG or MetaCyc, so a group may be only a fragment of its pathway.

1. 5-Dehydro-4-deoxy-D-glucuronate ketol-isomerase (rxn03043_c0), EC 5.3.1.17
   5-Dehydro-4-deoxy-D-glucuronate <-> 2,5-Diketo-3-deoxy-D-gluconate  (cytosol)
   Genes: 2341

2. 2-Dehydro-3-deoxy-D-gluconate:NAD+ 5-oxidoreductase (rxn01124_c0), EC 1.1.1.125, 1.1.1.127
   NAD + 2-keto-3-deoxygluconate <-> NADH + H+ + 2,5-Diketo-3-deoxy-D-gluconate  (cytosol)
   Genes: 3196 or 2340

3. UTP:alpha-D-glucose-1-phosphate uridylyltransferase (rxn00213_c0), EC 2.7.7.9
   UTP + Glucose-1-phosphate -> PPi + UDP-glucose  (cytosol)
   Genes: 956

4. UDP-glucose:NAD+ 6-oxidoreductase (rxn00211_c0), EC 1.1.1.22
   H2O + 2 NAD + UDP-glucose <-> 2 NADH + 3 H+ + UDPglucuronate  (cytosol)
   Genes: 3440

5. D-Galacturonate aldose-ketose-isomerase (rxn01457_c0), EC 5.3.1.12
   D-Galacturonate <-> D-Tagaturonate  (cytosol)
   Genes: 2347

6. D-Galacturonate aldose-ketose-isomerase (rxn15293_c0), EC 5.3.1.12
   galacturonate <-> D-Tagaturonate  (cytosol)
   Genes: 2347

7. D-altronate hydro-lyase (2-dehydro-3-deoxy-D-gluconate-forming) (rxn01122_c0), EC 4.2.1.7
   D-Altronate -> H2O + 2-keto-3-deoxygluconate  (cytosol)
   Genes: 2346

8. D-Mannonate:NAD+ 5-oxidoreductase (rxn01775_c0), EC 1.1.1.57
   NAD + D-Mannonate <-> NADH + H+ + D-Fructuronate  (cytosol)
   Genes: 2348

9. D-glucuronate aldose-ketose-isomerase (rxn01080_c0), EC 5.3.1.12
   Glucuronate <-> D-Fructuronate  (cytosol)
   Genes: 2347

10. L-lyxose aldose-ketose-isomerase (rxn01394_c0), EC 5.3.1.-
   L-Lyxulose <-> L-Lyxose  (cytosol)
   Genes: 3190

11. L-Gulonate:NAD+ 3-oxidoreductase (rxn01913_c0), EC 1.1.1.45
   NAD + Gulonate <-> NADH + H+ + 3-Dehydro-L-gulonate  (cytosol)

12. D-xylose:NAD+ 1-oxidoreductase (rxn01041_c0), EC 1.1.1.121, 1.1.1.175
   NAD + Xylose <-> NADH + H+ + D-Xylonolactone  (cytosol)

13. L-Gulonate:NADP+ 6-oxidoreductase (rxn01079_c0), EC 1.1.1.19
   NADP + Gulonate <-> NADPH + H+ + Glucuronate  (cytosol)

14. D-mannonate hydro-lyase (rxn03885_c0), EC 4.2.1.8
   D-Mannonate -> H2O + 2-keto-3-deoxygluconate  (cytosol)

15. 2,5-dioxopentanoate:NADP+ 5-oxidoreductase (rxn00196_c0), EC 1.2.1.26, 1.2.1.3
   H2O + NADP + 2,5-Dioxopentanoate <-> NADPH + 2-Oxoglutarate + 2 H+  (cytosol)